NT5038 (franciscozorrilla/melanie_screen_GEMs): Cysteine Metabolism
Organism: an organism or community that the file does not name
13 reactions and 10 genes.
The model file names no subsystems; reactions are grouped by the subsystem or pathway that their identifiers have in BiGG, VMH, KEGG or MetaCyc, so a group may be only a fragment of its pathway.

1. Alanyl aminopeptidase (cys-gly), EC 3.4.13.18
   Cys-Gly + H2O => L-Cysteine + Glycine  (cytosol)
   Genes: NZ_LR793266_1_1338 or NZ_LR793266_1_907

2. Cysteine synthase  Thiosulfate, EC 2.5.1.47, 2.5.1.49, 4.2.99.8
   O-Acetyl-L-serine + Reduced thioredoxin + Thiosulfate <=> Acetate + L-Cysteine + H+ + Sulfite + Oxidized thioredoxin  (cytosol)
   Genes: NZ_LR793266_1_287

3. Cysteine desulfurase
   L-Cysteine => L-Alanine + Sulfur  (cytosol)
   Genes: NZ_LR793266_1_1338

4. Sulfite reductase  NADPH2, EC 1.8.1.2
   5 H+ + 3 Nicotinamide adenine dinucleotide phosphate - reduced + Sulfite => 3 H2O + Hydrogen sulfide + 3 Nicotinamide adenine dinucleotide phosphate  (cytosol)
   Genes: NZ_LR793266_1_776

5. Cysteine synthase, EC 2.5.1.65
   O-Acetyl-L-serine + Hydrogen sulfide => Acetate + L-Cysteine + H+  (cytosol)
   Genes: NZ_LR793266_1_287 or NZ_LR793266_1_925

6. Cysteine synthase, EC 2.5.1.47, 2.5.1.65
   O-Acetyl-L-serine + Hydrogen sulfide => Acetate + L-Cysteine  (cytosol)
   Genes: NZ_LR793266_1_287

7. Sulfate adenyltransferase, EC 2.7.7.4
   ATP + GTP + H2O + Sulfate => Adenosine 5'-phosphosulfate + GDP + Phosphate + Diphosphate  (cytosol)
   Genes: NZ_LR793266_1_400

8. Adenylyl-sulfate kinase, EC 2.7.1.25
   Adenosine 5'-phosphosulfate + ATP => ADP + H+ + 3'-Phosphoadenylyl sulfate  (cytosol)
   Genes: NZ_LR793266_1_854

9. Phosphoadenylyl-sulfate reductase (thioredoxin), EC 1.8.4.8
   3'-Phosphoadenylyl sulfate + Reduced thioredoxin => 2 H+ + Adenosine 3',5'-bisphosphate + Sulfite + Oxidized thioredoxin  (cytosol)
   Genes: NZ_LR793266_1_1693

10. 3',5'-bisphosphate nucleotidase, EC 3.1.3.7
   H2O + Adenosine 3',5'-bisphosphate => AMP + Phosphate  (cytosol)

11. Serine O-acetyltransferase, EC 2.3.1.30
   Acetyl-CoA + L-Serine <=> O-Acetyl-L-serine + Coenzyme A  (cytosol)
   Genes: NZ_LR793266_1_70

12. O-acetyl-L-serine sulfhydrylase, EC 2.5.1.47
   O-Acetyl-L-serine + Thiosulfate => Acetate + S-Sulfo-L-cysteine  (cytosol)
   Genes: NZ_LR793266_1_273 or NZ_LR793266_1_287

13. S-sulfo-L-cysteine sulfite lyase
   2 Reduced glutathione + S-Sulfo-L-cysteine => L-Cysteine + Oxidized glutathione + H+ + Sulfite  (cytosol)